One subsystem of AGORA2 Stenotrophomonas maltophilia R551 3, a genome-scale metabolic model of Stenotrophomonas maltophilia R551 3, version 2.01: 24 reactions and 37 genes.

1. aspartate kinase, irreversible
   L-aspartate + ATP => 4-Phospho-L-aspartate + ADP  (cytosol)
   Genes: 391008.4.1028.peg or 391008.4.1776.peg or 391008.4.3073.peg

2. aspartate-semialdehyde dehydrogenase, EC 1.2.1.11
   L-Aspartate 4-semialdehyde + NADP+ + phosphate <=> 4-Phospho-L-aspartate + H+ + NADPH  (cytosol)
   Genes: 391008.4.2872_2.peg

3. Choline sulfate sulfohydrolase, EC 3.1.6.6
   Choline sulfate + H2O => Choline + H+ + sulfate  (cytosol)
   Genes: SMAL_RS14435

4. choline dehydrogenase, EC 1.1.1.-, 1.1.1.1
   Choline + NAD+ => betaine aldehyde + H+ + NADH  (cytosol)
   Genes: SMAL_RS09380 or (WP_006375129.1 or WP_012510684.1 or WP_012511322.1 or SMAL_RS17260 or SMAL_RS00140 or WP_006384682.1 or WP_012512155.1)

5. betaine-aldehyde dehydrogenase, EC 1.2.1.8
   betaine aldehyde + H2O + NAD+ => glycine betaine + 2 H+ + NADH  (cytosol)
   Genes: SMAL_RS09385

6. betaine-aldehyde dehydrogenase, EC 1.2.1.8
   betaine aldehyde + H2O + NADP+ => glycine betaine + 2 H+ + NADPH  (cytosol)
   Genes: SMAL_RS09385

7. glycerate dehydrogenase, EC 1.1.1.29
   H+ + 3-hydroxypyruvate + NADH <=> D-glycerate + NAD+  (cytosol)
   Genes: SMAL_RS14535 or SMAL_RS14535 or SMAL_RS14535

8. Glycerate dehydrogenase (NADP), EC 1.1.1.79, 1.1.1.81
   H+ + 3-hydroxypyruvate + NADPH <=> D-glycerate + NADP+  (cytosol)
   Genes: SMAL_RS14535 or SMAL_RS14535

9. homoserine dehydrogenase (NADH), EC 1.1.1.3
   L-homoserine + NAD+ <=> L-Aspartate 4-semialdehyde + H+ + NADH  (cytosol)
   Genes: 391008.4.1776_1.peg or 391008.4.3073_1.peg

10. homoserine dehydrogenase (NADPH), EC 1.1.1.3
   L-homoserine + NADP+ <=> L-Aspartate 4-semialdehyde + H+ + NADPH  (cytosol)
   Genes: 391008.4.1776.peg or 391008.4.3073.peg

11. homoserine kinase, EC 2.7.1.39
   ATP + L-homoserine => ADP + H+ + O-phosphonato-L-homoserine(2-)  (cytosol)
   Genes: 391008.4.1777_6.peg

12. Threonine Synthase, EC 4.2.3.1
   H2O + O-phosphonato-L-homoserine(2-) => phosphate + L-threonine  (cytosol)
   Genes: 391008.4.1778.peg

13. L-threonine dehydrogenase, EC 1.1.1.103
   NAD+ + L-threonine => L-2-amino-3-oxobutanoic acid + H+ + NADH  (cytosol)
   Genes: 391008.4.822.peg

14. glycine C-acetyltransferase, EC 2.3.1.29
   Acetyl-CoA + Glycine <=> L-2-amino-3-oxobutanoic acid + CoA  (cytosol)
   Genes: 391008.4.820_4.peg

15. L-Threonine Deaminase, EC 4.3.1.19
   L-threonine => 2-Oxobutanoate + Ammonium  (cytosol)
   Genes: 391008.4.3358_2.peg

16. O-carbamoyl-L-serine ammonia-lyase (decarboxylating; pyruvate-forming)
   H2O + H+ + O-Carbamoyl-L-serine <=> CO2 + 2 Ammonium + Pyruvate  (cytosol)
   Genes: WP_006384709.1

17. Phosphoserine Transaminase, EC 2.6.1.52
   3-phosphonatooxypyruvate(3-) + L-glutamate => 2-Oxoglutarate + O-Phospho-L-serine  (cytosol)
   Genes: 391008.4.2551_2.peg

18. Phosphoserine Phosphatase (L-Serine), EC 3.1.3.3
   H2O + O-Phospho-L-serine => phosphate + L-serine  (cytosol)
   Genes: 391008.4.2948_4.peg or 391008.4.3764_7.peg

19. L-Serine hydro-lyase (adding homocysteine)
   Hydrogen sulfide + L-serine => L-cysteine + H2O  (cytosol)
   Genes: SMAL_RS02500 or WP_012509965.1

20. Glycine Hydroxymethyltransferase, Reversible, EC 2.1.2.1
   L-serine + 5,6,7,8-Tetrahydrofolate <=> Glycine + H2O + 5,10-Methylenetetrahydrofolate  (cytosol)
   Genes: 391008.4.580.peg

21. glycine-cleavage complex, EC 1.4.4.2
   Glycine + H+ + Lipoylprotein => S-Aminomethyldihydrolipoylprotein + CO2  (cytosol)
   Genes: SMAL_RS15260 or WP_004140565.1

22. glycine cleavage complex, EC 2.1.2.10
   S-Aminomethyldihydrolipoylprotein + 5,6,7,8-Tetrahydrofolate => Dihydrolipolprotein + 5,10-Methylenetetrahydrofolate + Ammonium  (cytosol)
   Genes: (SMAL_RS15620 and SMAL_RS15625) or (SMAL_RS04990 or WP_012510292.1)

23. glycine-cleavage complex, EC 1.8.1.4
   Dihydrolipolprotein + NAD+ => H+ + Lipoylprotein + NADH  (cytosol)
   Genes: WP_012512172.1 or (SMAL_RS15620 and SMAL_RS15260) or unknown genes and SMAL_RS15620)

24. d_Serine deaminase, EC 4.3.1.18
   D-serine => Ammonium + Pyruvate  (cytosol)
   Genes: SMAL_RS19465

Subsystem: Glycine, serine, alanine, and threonine metabolism